Inositol phosphate metabolism in Caenorhabditis elegans
Subsystem of Path2Models BMID000000141468, a genome-scale metabolic model of Caenorhabditis elegans. It holds 18 reactions and 19 genes.
The model assigns no subsystems; reactions are grouped by the KEGG pathway of their KEGG reaction, so a group may be only a fragment of its pathway. Arrows are two-way because the pipeline did not curate directions.

reaction | equation | compartment | EC | gene rule | PMID
MNXR5115_i: D-glyceraldehyde-3-phosphate aldose-ketose-isomerase | glycerone phosphate <-> D-glyceraldehyde 3-phosphate | intracellular | 5.3.1.1 | CELE_Y17G7B_7 | -
MNXR3527_i: D-myo-Inositol 1,3,4,5-tetrakisphosphate 5-phosphohydrolase | H2O + 1D-myo-inositol 1,3,4,5-tetrakisphosphate(8-) <-> 1D-myo-inositol 1,3,4-trisphosphate(6-) + phosphate | intracellular | 3.1.3.56 | CELE_C09B8_1 | -
MNXR60386_i: 1D-myo-inositol-3-phosphate lyase (isomerizing) | beta-D-glucose 6-phosphate(2-) <-> 1D-myo-inositol 3-phosphate(2-) | intracellular | 5.5.1.4 | CELE_VF13D12L_1 | -
MNXR3546_i: 1D-myo-Inositol 3-phosphate phosphohydrolase | H2O + 1D-myo-inositol 3-phosphate(2-) <-> myo-inositol + phosphate | intracellular | 3.1.3.25 | CELE_F13G3_5 or CELE_Y6B3B_5 | -
MNXR3547_i: 1D-myo-Inositol 4-phosphate phosphohydrolase | H2O + 1D-myo-inositol 4-phosphate(2-) <-> myo-inositol + phosphate | intracellular | 3.1.3.25 | CELE_F13G3_5 or CELE_Y6B3B_5 | -
MNXR3542_i: 1D-myo-Inositol 1-phosphate phosphohydrolase | H2O + 1D-myo-inositol 1-phosphate(2-) <-> myo-inositol + phosphate | intracellular | 3.1.3.25 | CELE_F13G3_5 or CELE_Y6B3B_5 | -
MNXR8432_i: CDP-diacylglycerol:myo-inositol 3-phosphatidyltransferase | H(+) + CMP + a 1-phosphatidyl-1D-myo-inositol <-> myo-inositol + a CDP-diacylglycerol | intracellular | 2.7.8.11 | CELE_Y46G5A_5 | -
MNXR56705_i: ATP:1-phosphatidyl-1D-myo-inositol-4,5-bisphosphate 3-phosphotransferase | H(+) + ADP + 1-phosphatidyl-1D-myo-inositol 3,4,5-trisphosphate <-> 1-phosphatidyl-1D-myo-inositol 3,4-bisphosphate + ATP | intracellular | 2.7.1.153 | CELE_Y110A7A_10 | -
MNXR54848_i: ATP:1-phosphatidyl-1D-myo-inositol-5-phosphate 4-phosphotransferase | H(+) + 1-phosphatidyl-1D-myo-inositol 3,4-bisphosphate + ADP <-> ATP + 1-phosphatidyl-1D-myo-inositol 5-phosphate(3-) | intracellular | 2.7.1.149 | CELE_Y48G9A_8 | -
MNXR57086_i: ATP:1-phosphatidyl-1D-myo-inositol 3-phosphotransferase | H(+) + 1-phosphatidyl-1D-myo-inositol 5-phosphate(3-) + ADP <-> ATP + a 1-phosphatidyl-1D-myo-inositol | intracellular | 2.7.1.137 | CELE_B0025_1 or CELE_Y110A7A_10 | -
MNXR8275_i: ATP:1-Phosphatidyl-1D-myo-inositol 4-phosphotransferase | H(+) + 1-phosphatidyl-1D-myo-inositol 4-phosphate + ADP <-> ATP + a 1-phosphatidyl-1D-myo-inositol | intracellular | 2.7.1.67 | CELE_F35H12_4 | -
MNXR37346_i: 1-Phosphatidyl-1D-myo-inositol 3-phosphate 3-phosphohydrolase | H2O + 1-phosphatidyl-1D-myo-inositol 5-phosphate(3-) <-> a 1-phosphatidyl-1D-myo-inositol + phosphate | intracellular | 3.1.3.-, 3.1.3.64 | CELE_B0025_1 | -
MNXR16956_i: Phosphatidyl-myo-inositol-4,5-bisphosphate 4-phosphohydrolase | H2O + 1-phosphatidyl-1D-myo-inositol 3,4-bisphosphate <-> 1-phosphatidyl-1D-myo-inositol 4-phosphate + phosphate | intracellular | 3.1.3.36, 3.1.3.64 | CELE_JC8_10 or CELE_F55A12_3 or CELE_VF11C1L_1 | -
MNXR16287_i: ATP:1-phosphatidyl-1D-myo-inositol-4-phosphate 5-phosphotransferase | H(+) + 1-phosphatidyl-1D-myo-inositol 3,4-bisphosphate + ADP <-> 1-phosphatidyl-1D-myo-inositol 4-phosphate + ATP | intracellular | 2.7.1.154, 2.7.1.68 | CELE_F55A12_3 or CELE_VF11C1L_1 or CELE_F39B1_1 or CELE_JC8_10 or CELE_Y110A7A_10 | -
MNXR54751_i: 1-Phosphatidyl-1D-myo-inositol-4,5-bisphosphate inositoltrisphosphohydrolase | H2O + 1-phosphatidyl-1D-myo-inositol 3,4-bisphosphate <-> H(+) + 1D-myo-inositol 1,4,5-trisphosphate + 1,2-diacyl-sn-glycerol | intracellular | 3.1.4.11 | CELE_B0348_4 or CELE_F31B12_1 or CELE_R05G6_8 or CELE_T01E8_3 | -
MNXR3537_i: D-myo-Inositol-1,4,5-trisphosphate 5-phosphohydrolase | H2O + 1D-myo-inositol 1,4,5-trisphosphate <-> 1D-myo-inositol 1,4-bisphosphate(4-) + phosphate | intracellular | 3.1.3.56 | CELE_C09B8_1 | -
MNXR3607_i: 3-Oxopropanoate:NAD+ oxidoreductase (decarboxylating, CoA-acetylating) | CoA + 3-oxopropanoate + NAD(+) <-> NADH(2-) + CO(2) + acetyl-CoA(4-) | intracellular | 1.2.1.-, 1.2.1.18, 1.2.1.27 | CELE_F13D12_4 | -
MNXR5704_i: 3-Oxopropanoate:NADP+ oxidoreductase (decarboxylating, CoA-acetylating) | CO(2) + acetyl-CoA(4-) + NADPH <-> CoA + 3-oxopropanoate + NADP(+) | intracellular | 1.2.1.-, 1.2.1.18 | CELE_F13D12_4 | -